Phosphatidylethanolamine Biosynthesis PE(18:4(6Z,9Z,12Z,15Z)/15:0) (SMP0150592, PW152261)

Organism: Bos taurus
Category: Metabolite Pathway / Metabolic
Propagated by homology from SMP0015376

Description:
Phosphatidylethanolamines (PE) are a class of phospholipids that incorporate a phosphoric acid headgroup into a diacylglycerol backbone. They are the second most abundant phospholipid in eukaryotic cell membranes, and contrary to phosphatidylcholine, it is concentrated with phosphatidylserine in the cell membrane's inner leaflet. In Homo sapiens, there exist two phosphatidylethanolamine biosynthesis pathways. In the visualization, all enzymes that are dark green in colour are membrane-localized. The first pathway synthesizes phosphatidylethanolamine from ethanolamine via the Kennedy pathway. First, the cytosol-localized enzyme choline/ethanolamine kinase catalyzes the conversion of choline into phosphocholine. Second, choline-phosphate cytidylyltransferase, localized to the endoplasmic reticulum membrane, catalyzes the conversion of phosphocholine to CDP-choline. Last, choline/ethanolaminephosphotransferase catalyzes phosphatidylcholine biosynthesis from CDP-choline. It requires either magnesium or manganese ions as cofactors. Phosphatidylethanolamine is also synthesized from phosphatidylserine at the mitochondrial inner membrane by phosphatidylserine decarboxylase. Phosphatidylserine, itself, is synthesized using a base-exchange reaction with phosphatidylcholine. This reaction is catalyzed by phosphatidylserine synthase which is located in the endoplasmic reticulum membrane.

Proteins:
Ethanolamine-phosphate cytidylyltransferase (PCYT2, Q5EA75)

Metabolites:
Adenosine diphosphate; Adenosine triphosphate; Carbon dioxide; CDP-ethanolamine; Choline; Cytidine monophosphate; Cytidine triphosphate; DG(18:4(6Z,9Z,12Z,15Z)/15:0/0:0); Ethanolamine; Hydrogen Ion; L-Serine; O-Phosphoethanolamine; PC(18:4(6Z,9Z,12Z,15Z)/15:0); PE(18:4(6Z,9Z,12Z,15Z)/15:0); Phosphatidylcholine; PS(18:4(6Z,9Z,12Z,15Z)/15:0); Pyrophosphate

Reactions among these elements:
1. Ethanolamine + Adenosine triphosphate => O-Phosphoethanolamine + Adenosine diphosphate + Hydrogen Ion; enzyme: Choline/ethanolamine kinase
2. Cytidine triphosphate + O-Phosphoethanolamine => Pyrophosphate + CDP-ethanolamine; enzyme: Ethanolamine-phosphate cytidylyltransferase (PCYT2)
3. CDP-ethanolamine + DG(18:4(6Z,9Z,12Z,15Z)/15:0/0:0) => Cytidine monophosphate + PE(18:4(6Z,9Z,12Z,15Z)/15:0); enzyme: Choline/ethanolaminephosphotransferase
4. PC(18:4(6Z,9Z,12Z,15Z)/15:0) + L-Serine => Choline + PS(18:4(6Z,9Z,12Z,15Z)/15:0); enzyme: Phosphatidylserine synthase
5. PS(18:4(6Z,9Z,12Z,15Z)/15:0) => PE(18:4(6Z,9Z,12Z,15Z)/15:0) + Carbon dioxide; enzyme: Phosphatidylserine decarboxylase

References:
PMID 19393038, PMID 16305752, PMID 6859873